One subsystem of bin67.mdl (vicru93/Community-scale-metabolic-modelling-in-AD), a genome-scale metabolic model of an organism or community that the file does not name: 3 reactions.
The model file names no subsystems; reactions are grouped by the subsystem or pathway that their identifiers have in BiGG, VMH, KEGG or MetaCyc, so a group may be only a fragment of its pathway.

1. Chorismate pyruvatemutase, EC 5.4.99.5
   Chorismate => Prephenate  (cytosol)

2. Prephenate:NADP+ oxidoreductase(decarboxylating), EC 1.3.1.13
   Prephenate + NADP => NADPH + CO2 + p-hydroxyphenylpyruvate  (cytosol)

3. prephenate hydro-lyase (decarboxylating; phenylpyruvate-forming), EC 4.2.1.51, 4.2.1.91
   H+ + Prephenate => H2O + CO2 + Phenylpyruvate  (cytosol)

Subsystem: Phenylalanine, tyrosine and tryptophan biosynthesis